One subsystem of model_acaldus_new (ruirnunes/MicrobialCommunity), a genome-scale metabolic model of an organism or community that the file does not name: 61 reactions and 37 genes.

1. ATP + GDP <=> ADP + GTP, EC 2.7.4.6
   ATP + GDP ⇌ ADP + GTP  (inside)
   Genes: AEK58014

2. GTP + Pyruvate <=> GDP + Phosphoenolpyruvate, EC 2.7.1.40
   GTP + Pyruvate ⇌ Phosphoenolpyruvate + GDP  (inside)
   Genes: AEK59210 or AEK58179 or AEK56725

3. dGTP + Pyruvate <=> dGDP + Phosphoenolpyruvate, EC 2.7.1.40
   Pyruvate + dGTP ⇌ Phosphoenolpyruvate + dGDP  (inside)
   Genes: AEK56725 or AEK59210 or AEK58179

4. dATP + Pyruvate <=> dADP + Phosphoenolpyruvate, EC 2.7.1.40
   dATP + Pyruvate ⇌ Phosphoenolpyruvate + dADP  (inside)
   Genes: AEK56725 or AEK59210 or AEK58179

5. ATP + Pyruvate <=> ADP + Phosphoenolpyruvate, EC 2.7.1.40
   ATP + Pyruvate ⇌ Phosphoenolpyruvate + ADP  (inside)
   Genes: AEK58179 or AEK59210 or AEK56725

6. ATP + dADP <=> ADP + dATP, EC 2.7.4.6
   dADP + ATP ⇌ ADP + dATP  (inside)
   Genes: AEK58014

7. dADP + Thioredoxin disulfide + H2O <=> Thioredoxin + ADP, EC 1.17.4.1
   H2O + dADP + Thioredoxin disulfide ⇌ ADP + Thioredoxin  (inside)
   Genes: AEK59773 or AEK59176 or AEK58768 or AEK59177

8. dGDP + Thioredoxin disulfide + H2O <=> GDP + Thioredoxin, EC 1.17.4.1
   H2O + dGDP + Thioredoxin disulfide ⇌ GDP + Thioredoxin  (inside)
   Genes: AEK59177 or AEK59176 or AEK58768 or AEK59773

9. ATP + dAMP <=> ADP + dADP, EC 2.7.4.3, 2.7.4.11
   ATP + dAMP ⇌ ADP + dADP  (inside)
   Genes: AEK57274

10. ATP + dGDP <=> ADP + dGTP, EC 2.7.4.6
   ATP + dGDP ⇌ ADP + dGTP  (inside)
   Genes: AEK58014

11. ATP + dGMP <=> ADP + dGDP, EC 2.7.4.8, 2.7.4.12
   dGMP + ATP ⇌ ADP + dGDP  (inside)
   Genes: AEK58617

12. ATP + IDP <=> ADP + ITP, EC 2.7.4.6
   ATP + IDP ⇌ ITP + ADP  (inside)
   Genes: AEK58014

13. ITP + H2O <=> IMP + Diphosphate, EC 3.6.1.8, 3.6.1.66
   H2O + ITP ⇌ Diphosphate + IMP  (inside)
   Genes: AEK58915

14. IMP + NAD+ + H2O <=> Xanthosine 5'-phosphate + NADH + H+, EC 1.1.1.205
   H2O + NAD+ + IMP ⇌ Xanthosine 5'-phosphate + H+ + NADH  (inside)
   Genes: AEK58163

15. ATP + Xanthosine 5'-phosphate + Ammonia <=> AMP + Diphosphate + GMP, EC 6.3.5.2
   Xanthosine 5'-phosphate + Ammonia + ATP ⇌ Diphosphate + AMP + GMP  (inside)
   Genes: AEK58164

16. GMP + H2O <=> Guanosine + Orthophosphate, EC 3.1.3.5
   H2O + GMP ⇌ Guanosine + Orthophosphate  (inside)
   Genes: AEK56956

17. Guanosine + Orthophosphate <=> Guanine + alpha-D-Ribose 1-phosphate, EC 2.4.2.1, 2.4.2.15
   Guanosine + Orthophosphate ⇌ Guanine + alpha-D-Ribose 1-phosphate  (inside)
   Genes: AEK59080

18. Deoxyguanosine + Orthophosphate <=> Guanine + 2-Deoxy-D-ribose 1-phosphate, EC 2.4.2.1, 2.4.2.4
   Orthophosphate + Deoxyguanosine ⇌ Guanine + 2-Deoxy-D-ribose 1-phosphate  (inside)
   Genes: AEK59080

19. GMP + Diphosphate <=> Guanine + 5-Phospho-alpha-D-ribose 1-diphosphate, EC 2.4.2.7, 2.4.2.8, 2.4.2.22
   Diphosphate + GMP ⇌ Guanine + 5-Phospho-alpha-D-ribose 1-diphosphate  (inside)
   Genes: AEK58854

20. AMP + Diphosphate <=> Adenine + 5-Phospho-alpha-D-ribose 1-diphosphate, EC 2.4.2.7, 2.4.2.8
   Diphosphate + AMP ⇌ Adenine + 5-Phospho-alpha-D-ribose 1-diphosphate  (inside)
   Genes: AEK58854

21. 1-(5'-Phosphoribosyl)-5-amino-4-imidazolecarboxamide + Diphosphate <=> 5-Amino-4-imidazolecarboxyamide + 5-Phospho-alpha-D-ribose 1-diphosphate, EC 2.4.2.7
   1-(5'-Phosphoribosyl)-5-amino-4-imidazolecarboxamide + Diphosphate ⇌ 5-Phospho-alpha-D-ribose 1-diphosphate + 5-Amino-4-imidazolecarboxyamide  (inside)
   Genes: AEK58854

22. 5-Phosphoribosylamine + Diphosphate + L-Glutamate <=> L-Glutamine + 5-Phospho-alpha-D-ribose 1-diphosphate + H2O, EC 2.4.2.14
   Diphosphate + L-Glutamate + 5-Phosphoribosylamine ⇌ H2O + 5-Phospho-alpha-D-ribose 1-diphosphate + L-Glutamine  (inside)
   Genes: AEK58815

23. ATP + 5'-Phosphoribosyl-N-formylglycinamide + L-Glutamine + H2O <=> ADP + Orthophosphate + 2-(Formamido)-N1-(5'-phosphoribosyl)acetamidine + L-Glutamate, EC 6.3.5.3
   H2O + ATP + 5'-Phosphoribosyl-N-formylglycinamide + L-Glutamine ⇌ L-Glutamate + ADP + 2-(Formamido)-N1-(5'-phosphoribosyl)acetamidine + Orthophosphate  (inside)
   Genes: AEK58846

24. ATP + Xanthosine 5'-phosphate + L-Glutamine + H2O <=> AMP + Diphosphate + GMP + L-Glutamate, EC 6.3.5.2
   H2O + Xanthosine 5'-phosphate + ATP + L-Glutamine ⇌ Diphosphate + L-Glutamate + AMP + GMP  (inside)
   Genes: AEK58164

25. ATP + GMP <=> ADP + GDP, EC 2.7.4.8
   ATP + GMP ⇌ ADP + GDP  (inside)
   Genes: AEK58617

26. ATP + 2-(Formamido)-N1-(5'-phosphoribosyl)acetamidine <=> ADP + Orthophosphate + Aminoimidazole ribotide, EC 6.3.3.1
   ATP + 2-(Formamido)-N1-(5'-phosphoribosyl)acetamidine ⇌ ADP + Aminoimidazole ribotide + Orthophosphate  (inside)
   Genes: AEK57655

27. ATP + Aminoimidazole ribotide + HCO3- <=> ADP + Orthophosphate + 5-Carboxyamino-1-(5-phospho-D-ribosyl)imidazole, EC 6.3.4.18
   ATP + Aminoimidazole ribotide + HCO3- ⇌ 5-Carboxyamino-1-(5-phospho-D-ribosyl)imidazole + ADP + Orthophosphate  (inside)
   Genes: AEK59241

28. 5-Carboxyamino-1-(5-phospho-D-ribosyl)imidazole <=> 1-(5-Phospho-D-ribosyl)-5-amino-4-imidazolecarboxylate, EC 5.4.99.18
   5-Carboxyamino-1-(5-phospho-D-ribosyl)imidazole ⇌ 1-(5-Phospho-D-ribosyl)-5-amino-4-imidazolecarboxylate  (inside)
   Genes: AEK59242

29. ATP + 1-(5-Phospho-D-ribosyl)-5-amino-4-imidazolecarboxylate + L-Aspartate <=> ADP + Orthophosphate + 1-(5'-Phosphoribosyl)-5-amino-4-(N-succinocarboxamide)-imidazole, EC 6.3.2.6
   L-Aspartate + ATP + 1-(5-Phospho-D-ribosyl)-5-amino-4-imidazolecarboxylate ⇌ ADP + Orthophosphate + 1-(5'-Phosphoribosyl)-5-amino-4-(N-succinocarboxamide)-imidazole  (inside)
   Genes: AEK58847

30. 1-(5'-Phosphoribosyl)-5-amino-4-(N-succinocarboxamide)-imidazole <=> Fumarate + 1-(5'-Phosphoribosyl)-5-amino-4-imidazolecarboxamide, EC 4.3.2.2
   1-(5'-Phosphoribosyl)-5-amino-4-(N-succinocarboxamide)-imidazole ⇌ 1-(5'-Phosphoribosyl)-5-amino-4-imidazolecarboxamide + Fumarate  (inside)
   Genes: AEK58848

31. N6-(1,2-Dicarboxyethyl)-AMP <=> Fumarate + AMP, EC 4.3.2.2
   N6-(1,2-Dicarboxyethyl)-AMP ⇌ AMP + Fumarate  (inside)
   Genes: AEK58848

32. ATP + D-Ribose 5-phosphate <=> AMP + 5-Phospho-alpha-D-ribose 1-diphosphate, EC 2.7.6.1
   ATP + D-Ribose 5-phosphate ⇌ AMP + 5-Phospho-alpha-D-ribose 1-diphosphate  (inside)
   Genes: AEK57110

33. Adenine + H2O <=> Hypoxanthine + Ammonia, EC 3.5.4.2
   H2O + Adenine ⇌ Ammonia + Hypoxanthine  (inside)
   Genes: AEK59537

34. Hypoxanthine + NAD+ + H2O <=> Xanthine + NADH + H+, EC 1.17.1.4
   H2O + NAD+ + Hypoxanthine ⇌ H+ + Xanthine + NADH  (inside)
   Genes: AEK59553 or AEK59551

35. Xanthine + NAD+ + H2O <=> Urate + NADH + H+, EC 1.17.1.4
   H2O + Xanthine + NAD+ ⇌ H+ + NADH + Urate  (inside)
   Genes: AEK59551 or AEK59553

36. Xanthosine + Orthophosphate <=> Xanthine + alpha-D-Ribose 1-phosphate, EC 2.4.2.1
   Xanthosine + Orthophosphate ⇌ Xanthine + alpha-D-Ribose 1-phosphate  (inside)
   Genes: AEK59080

37. Guanine + H2O <=> Xanthine + Ammonia, EC 3.5.4.3
   H2O + Guanine ⇌ Xanthine + Ammonia  (inside)
   Genes: AEK59536

38. alpha-D-Ribose 1-phosphate <=> D-Ribose 5-phosphate, EC 5.4.2.7, 5.4.2.2
   alpha-D-Ribose 1-phosphate ⇌ D-Ribose 5-phosphate  (inside)
   Genes: AEK57214

39. Adenosine + Orthophosphate <=> Adenine + alpha-D-Ribose 1-phosphate, EC 2.4.2.1
   Adenosine + Orthophosphate ⇌ Adenine + alpha-D-Ribose 1-phosphate  (inside)
   Genes: AEK59080

40. Deoxyadenosine + Orthophosphate <=> Adenine + 2-Deoxy-D-ribose 1-phosphate, EC 2.4.2.1
   Deoxyadenosine + Orthophosphate ⇌ Adenine + 2-Deoxy-D-ribose 1-phosphate  (inside)
   Genes: AEK59080

41. Deoxyinosine + Orthophosphate <=> Hypoxanthine + 2-Deoxy-D-ribose 1-phosphate, EC 2.4.2.1, 2.4.2.4
   Deoxyinosine + Orthophosphate ⇌ 2-Deoxy-D-ribose 1-phosphate + Hypoxanthine  (inside)
   Genes: AEK59080

42. Inosine + Orthophosphate <=> Hypoxanthine + alpha-D-Ribose 1-phosphate, EC 2.4.2.1, 2.4.2.15
   Inosine + Orthophosphate ⇌ alpha-D-Ribose 1-phosphate + Hypoxanthine  (inside)
   Genes: AEK59080

43. Xanthosine 5'-phosphate + H2O <=> Xanthosine + Orthophosphate, EC 3.1.3.5
   H2O + Xanthosine 5'-phosphate ⇌ Xanthosine + Orthophosphate  (inside)
   Genes: AEK56956

44. XTP + H2O <=> Xanthosine 5'-phosphate + Diphosphate, EC 3.6.1.66
   H2O + XTP ⇌ Diphosphate + Xanthosine 5'-phosphate  (inside)
   Genes: AEK58915

45. IMP + H2O <=> Inosine + Orthophosphate, EC 3.1.3.99, 3.1.3.5
   H2O + IMP ⇌ Inosine + Orthophosphate  (inside)
   Genes: AEK56956

46. Adenosine + H2O <=> Inosine + Ammonia, EC 3.5.4.4
   H2O + Adenosine ⇌ Ammonia + Inosine  (inside)
   Genes: AEK59080

47. GTP + IMP + L-Aspartate <=> GDP + Orthophosphate + N6-(1,2-Dicarboxyethyl)-AMP, EC 6.3.4.4
   L-Aspartate + GTP + IMP ⇌ N6-(1,2-Dicarboxyethyl)-AMP + GDP + Orthophosphate  (inside)
   Genes: AEK58433

48. ATP + dIDP <=> ADP + dITP, EC 2.7.4.6
   dIDP + ATP ⇌ dITP + ADP  (inside)
   Genes: AEK58014

49. dITP + H2O <=> 2'-Deoxyinosine 5'-phosphate + Diphosphate, EC 3.6.1.66
   H2O + dITP ⇌ Diphosphate + 2'-Deoxyinosine 5'-phosphate  (inside)
   Genes: AEK58915

50. ATP + H2O <=> AMP + Diphosphate, EC 3.6.1.9, 3.6.1.8
   H2O + ATP ⇌ Diphosphate + AMP  (inside)
   Genes: AEK59465

51. AMP + H2O <=> Adenosine + Orthophosphate, EC 3.1.3.5
   H2O + AMP ⇌ Adenosine + Orthophosphate  (inside)
   Genes: AEK56956

52. ATP + Adenosine <=> ADP + AMP, EC 2.7.1.74, 2.7.1.20
   Adenosine + ATP ⇌ AMP + ADP  (inside)
   Genes: AEK56981

53. ATP + GTP <=> AMP + Guanosine 3'-diphosphate 5'-triphosphate, EC 2.7.6.5
   ATP + GTP ⇌ AMP + Guanosine 3'-diphosphate 5'-triphosphate  (inside)
   Genes: AEK58615

54. Guanosine 3'-diphosphate 5'-triphosphate + H2O <=> Guanosine 3',5'-bis(diphosphate) + Orthophosphate, EC 3.6.1.40, 3.6.1.11
   H2O + Guanosine 3'-diphosphate 5'-triphosphate ⇌ Guanosine 3',5'-bis(diphosphate) + Orthophosphate  (inside)
   Genes: AEK57488

55. dAMP + H2O <=> Deoxyadenosine + Orthophosphate, EC 3.1.3.89, 3.1.3.5
   H2O + dAMP ⇌ Deoxyadenosine + Orthophosphate  (inside)
   Genes: AEK56956

56. Deoxyadenosine + H2O <=> Deoxyinosine + Ammonia, EC 3.5.4.4
   Deoxyadenosine + H2O ⇌ Ammonia + Deoxyinosine  (inside)
   Genes: AEK59080

57. dGMP + H2O <=> Deoxyguanosine + Orthophosphate, EC 3.1.3.89, 3.1.3.5
   dGMP + H2O ⇌ Orthophosphate + Deoxyguanosine  (inside)
   Genes: AEK56956

58. ATP + Sulfate <=> Diphosphate + Adenylyl sulfate, EC 2.7.7.4
   ATP + Sulfate ⇌ Diphosphate + Adenylyl sulfate  (inside)
   Genes: AEK58855

59. ATP + AMP <=> 2 ADP, EC 2.7.4.3
   AMP + ATP ⇌ 2 ADP  (inside)
   Genes: AEK57274

60. ATP + 5-Phosphoribosylamine + Glycine <=> ADP + Orthophosphate + 5'-Phosphoribosylglycinamide, EC 6.3.4.13
   Glycine + ATP + 5-Phosphoribosylamine ⇌ 5'-Phosphoribosylglycinamide + ADP + Orthophosphate  (inside)
   Genes: AEK57340

61. P1,P4-Bis(5'-adenosyl)tetraphosphate + H2O <=> 2 ADP, EC 3.6.1.41
   H2O + P1,P4-Bis(5'-adenosyl)tetraphosphate ⇌ 2 ADP  (inside)
   Genes: AEK57384

Genes: AEK59080, AEK58014, AEK59210, AEK58179, AEK56725, AEK58163, AEK58164, AEK59553, AEK59551, AEK56956, AEK58846, AEK58854, AEK59242, AEK57655, AEK58915, AEK58617, AEK58848, AEK57214, AEK59465, AEK59177, AEK59176, AEK58768, AEK59773, AEK58615, AEK58815, AEK59241, AEK58847, AEK59537, AEK56981, AEK57274, AEK58855, AEK58433, AEK59536, AEK57110, AEK57488, AEK57340, AEK57384

Subsystem: Purine metabolism